2702.497 (emmamglass/bacterialvaginosis_interactions): genome-scale metabolic model of Gardnerella vaginalis
File 2702.497.sbml in the GitHub repository emmamglass/bacterialvaginosis_interactions.

The model has 776 reactions, 838 metabolites and 315 genes. Metabolites by compartment: cytosol 726, extracellular 112.
The model file names no subsystems; reactions are grouped by the subsystem or pathway that their identifiers have in BiGG, VMH, KEGG or MetaCyc, so a group may be only a fragment of its pathway.

Subsystems (reactions, genes):
- Exchange and demand reactions: 113, 0
- Reactions with no subsystem: 102, 31
- Transport: 66, 0
- Purine metabolism: 55, 46
- Fatty acid biosynthesis: 34, 5
- Pyrimidine metabolism: 30, 27
- Metabolism of xenobiotics by cytochrome P450: 19, 1
- Cysteine and methionine metabolism: 16, 15
- Glycolysis / Gluconeogenesis: 16, 20
- Phenylalanine, tyrosine and tryptophan biosynthesis: 14, 12
- Pentose phosphate pathway: 13, 14
- One carbon pool by folate: 12, 8
- Arginine and proline metabolism: 12, 9
- Lipopolysaccharide biosynthesis: 11, 0
- Folate biosynthesis: 10, 6
- Alanine, aspartate and glutamate metabolism: 10, 13
- Pantothenate and CoA biosynthesis: 9, 6
- Terpenoid backbone biosynthesis: 9, 6
- Glycine, serine and threonine metabolism: 9, 8
- Glycerophospholipid metabolism: 9, 5
- Peptidoglycan biosynthesis: 8, 6
- Nicotinate and nicotinamide metabolism: 8, 6
- Starch and sucrose metabolism: 8, 13
- Thiamine metabolism: 7, 5
- Amino sugar and nucleotide sugar metabolism: 7, 4
- Porphyrin and chlorophyll metabolism: 7, 7
- Phenylalanine metabolism: 6, 5
- Tyrosine metabolism: 5, 4
- Drug metabolism - other enzymes: 5, 5
- Glycerolipid metabolism: 5, 5
- Pyruvate metabolism: 5, 4
- Lysine biosynthesis: 4, 8
- Citrate cycle (TCA cycle): 4, 4
- Selenocompound metabolism: 4, 6
- Propanoate metabolism: 4, 4
- Aminobenzoate degradation: 4, 2
- Valine, leucine and isoleucine degradation: 4, 3
- Riboflavin metabolism: 4, 3
- Fructose and mannose metabolism: 3, 4
- Taurine and hypotaurine metabolism: 3, 2
- Streptomycin biosynthesis: 3, 3
- Galactose metabolism: 3, 5
- Carbon fixation in photosynthetic organisms: 3, 3
- Valine, leucine and isoleucine biosynthesis: 3, 3
- Nitrogen metabolism: 3, 5
- Sphingolipid metabolism: 3, 2
- D-Glutamine and D-glutamate metabolism: 3, 3
- Fatty Acid Degradation: 3, 2
- superpathway of seleno-compound metabolism: 2, 2
- Glyoxylate and dicarboxylate metabolism: 2, 2
- D-Alanine metabolism: 2, 4
- Glutathione metabolism: 2, 1
- molybdenum cofactor biosynthesis: 2, 3
- Cyanoamino acid metabolism: 2, 2
- Aminoacyl-tRNA biosynthesis: 2, 4
- Biotin metabolism: 2, 1
- Vitamin B6 metabolism: 2, 1
- Methane metabolism: 2, 2
- Chloroalkane and chloroalkene degradation: 2, 2
- Inositol phosphate metabolism: 2, 1
- Naphthalene degradation: 2, 1
- pyoverdine I biosynthesis: 2, 0
- Carotenoid biosynthesis: 2, 0
- anhydromuropeptides recycling II: 2, 0
- hypotaurine degradation: 2, 0
- canavanine degradation: 2, 0
- archaetidylserine and archaetidylethanolamine biosynthesis: 2, 0
- Sulfur metabolism: 1, 1
- Biosynthesis of ansamycins: 1, 1
- S-methyl-5'-thioadenosine degradation III: 1, 1
- lactose degradation II: 1, 1
- Styrene degradation: 1, 1
- Tryptophan metabolism: 1, 1
- Drug metabolism - cytochrome P450: 1, 1
- cyanate degradation: 1, 1
- ribose phosphorylation: 1, 1
- Limonene and pinene degradation: 1, 1
- Caprolactam degradation: 1, 1
- Butirosin and neomycin biosynthesis: 1, 1
- Ascorbate and aldarate metabolism: 1, 2
- Phenylpropanoid biosynthesis: 1, 2
- enterobacterial common antigen biosynthesis: 1, 1
- Steroid hormone biosynthesis: 1, 1
- N-Glycan biosynthesis: 1, 2
- Chlorocyclohexane and chlorobenzene degradation: 1, 1
- Fatty acid elongation: 1, 1
- glycerol degradation V: 1, 1
- Pentose and glucuronate interconversions: 1, 1
- Butanoate metabolism: 1, 1
- Ubiquinone and other terpenoid-quinone biosynthesis: 1, 1
- NAD/NADH phosphorylation and dephosphorylation: 1, 0
- fructoselysine and psicoselysine degradation: 1, 0
- ADP-L-glycero-beta-D-manno-heptose biosynthesis: 1, 0
- trehalose biosynthesis VII: 1, 0
- Flavonoid biosynthesis: 1, 0
- poly(ribitol phosphate) wall teichoic acid biosynthesis I (B. subtilis): 1, 0
- Toluene degradation: 1, 0
- indole-3-acetate degradation: 1, 0
- Stilbenoid, diarylheptanoid and gingerol biosynthesis: 1, 0
- resveratrol degradation: 1, 0
- formaldehyde assimilation I (serine pathway): 1, 0
- Benzoate degradation: 1, 0
- L-methionine biosynthesis IV (archaea): 1, 0
- GDP-D-glycero-alpha-D-manno-heptose biosynthesis: 1, 0
- 1,3-propanediol biosynthesis (engineered): 1, 0
- hydrogen production I: 1, 0
- iron reduction and absorption: 1, 0

Biomass reaction Biomass Reaction: 0.4 Protein biosynthesis + 0.15 RNA transcription + 0.05 DNA replication + 0.05 Lipid + 0.2 Cell Wall polymer + 0.2 Cofactor Pool + 20 H2O + 20 ATP => Biomass + 20 ADP + 20 Phosphate